One subsystem of Lactobacillus collinoides strain 237 (Tjmoutinho/Lactobacillus), a genome-scale metabolic model of Secundilactobacillus collinoides: 12 reactions and 17 genes.
The model file names no subsystems; reactions are grouped by the subsystem or pathway that their identifiers have in BiGG, VMH, KEGG or MetaCyc, so a group may be only a fragment of its pathway.

1. N-Ribosylnicotinamide:orthophosphate ribosyltransferase, EC 2.4.2.1
   Phosphate + N-Ribosylnicotinamide <-> H+ + Nicotinamide + Ribose 1-phosphate  (cytosol)
   Genes: 33960_._6_._peg_._1589

2. Nicotinamide amidohydrolase, EC 3.5.1.19, 3.5.1.4
   H2O + Nicotinamide -> NH3 + Niacin  (cytosol)
   Genes: 33960_._6_._peg_._292

3. Nicotinate D-ribonucleoside:orthophosphate ribosyltransferase, EC 2.4.2.1
   Phosphate + Nicotinate D-ribonucleoside <-> H+ + Niacin + Ribose 1-phosphate  (cytosol)
   Genes: 33960_._6_._peg_._1589

4. Nicotinate D-ribonucleotide:diphosphate phosphoribosyltransferase, EC 2.4.2.11
   PPi + Nicotinate ribonucleotide <-> PRPP + Niacin  (cytosol)
   Genes: 33960_._6_._peg_._1811 or 33960_._6_._peg_._227 or 33960_._6_._peg_._592 or 33960_._6_._peg_._593

5. Nicotinate-nucleotide:pyrophosphate phosphoribosyltransferase (carboxylating), EC 2.4.2.19
   H+ + PRPP + Quinolinate -> CO2 + PPi + Nicotinate ribonucleotide  (cytosol)
   Genes: 33960_._6_._peg_._802 or 33960_._6_._peg_._1871

6. ATP:nicotinamide-nucleotide adenylyltransferase, EC 2.7.7.1, 2.7.7.18
   ATP + Nicotinate ribonucleotide <-> PPi + Deamido-NAD  (cytosol)
   Genes: 33960_._6_._peg_._647 or 33960_._6_._peg_._647

7. deamido-NAD+:ammonia ligase (AMP-forming), EC 6.3.1.5, 6.3.5.1
   ATP + NH3 + Deamido-NAD -> NAD + PPi + AMP + 2 H+  (cytosol)
   Genes: 33960_._6_._peg_._1810

8. NADPH:NAD+ oxidoreductase (B-specific), EC 1.6.1.1, 1.6.1.2, 1.6.1.3
   NAD + NADPH <-> NADH + NADP  (cytosol)
   Genes: (33960_._6_._peg_._2373 or 33960_._6_._peg_._2374) or 33960_._6_._peg_._2372

9. ATP:N-ribosylnicotinamide 5'-phosphotransferase, EC 2.7.1.22
   ATP + N-Ribosylnicotinamide <-> ADP + H+ + Nicotinamide ribonucleotide  (cytosol)
   Genes: 33960_._6_._peg_._1272 or 33960_._6_._peg_._2596

10. ATP:nicotinamide-nucleotide adenylyltransferase, EC 2.7.7.1, 2.7.7.18
   ATP + Nicotinamide ribonucleotide <-> NAD + PPi  (cytosol)
   Genes: 33960_._6_._peg_._647

11. ATP:NAD+ 2'-phosphotransferase, EC 2.7.1.23
   ATP + NAD <-> NADP + ADP + H+  (cytosol)
   Genes: 33960_._6_._peg_._1198

12. 2,6-dihydroxypseudooxynicotinehydrolase, EC 3.7.1.-, 3.7.1.19
   H2O + 2,6-Dihydroxypseudooxynicotine <-> H+ + 2,6-Dihydroxypyridine + 4-Methylaminobutyrate  (cytosol)
   Genes: 33960_._6_._peg_._3414

Subsystem: Nicotinate and nicotinamide metabolism